One subsystem of Path2Models BMID000000140428, a genome-scale metabolic model of Brucella melitensis biotype 1 (strain 16M / ATCC 23456 / NCTC 10094): 27 reactions and 29 genes.
The model assigns no subsystems; reactions are grouped by the KEGG pathway of their KEGG reaction, so a group may be only a fragment of its pathway. Arrows are two-way because the pipeline did not curate directions.

reaction | equation | compartment | EC | gene rule | PMID
5-phosphoribosylamine:diphosphate phospho-alpha-D-ribosyltransferase (glutamate-amidating) | H2O + L-glutamine zwitterion + 5-phosphoribosyl diphosphate <=> diphosphate(3-) + 5-phosphonato-D-ribosylaminium(1-) + L-glutamate | intracellular | 2.4.2.14 | purF | -
hydrogen-carbonate:L-glutamine amido-ligase (ADP-forming, carbamate-phosphorylating) | H2O + 2 ATP + L-glutamine zwitterion + bicarbonate <=> 2 H(+) + carbamoyl phosphate(2-) + 2 ADP + L-glutamate + phosphate | intracellular | 6.3.5.5 | carB or carA | -
carbamoyl-phosphate:L-aspartate carbamoyltransferase | H(+) + N-carbamoyl-L-aspartate(2-) + phosphate <=> carbamoyl phosphate(2-) + L-aspartate(1-) | intracellular | 2.1.3.2 | BME_RS13475 | -
IMP:L-aspartate ligase (GDP-forming) | H(+) + IMP(2-) + L-aspartate(1-) + GTP <=> 2 H(+) + GDP(2-) + N(6)-(1,2-dicarboxylatoethyl)-AMP(4-) + phosphate | intracellular | 6.3.4.4 | BME_RS01705 | -
N6-(1,2-dicarboxyethyl)AMP AMP-lyase (fumarate-forming) | AMP + fumarate(2-) <=> N(6)-(1,2-dicarboxylatoethyl)-AMP(4-) | intracellular | 4.3.2.2 | purB | -
L-Asparagine amidohydrolase | NH4(+) + L-aspartate(1-) <=> L-asparagine zwitterion + H2O | intracellular | 3.5.1.1, 3.5.1.38, 3.5.5.4 | BME_RS00485 or BME_RS00495 | -
L-aspartate:ammonia ligase (AMP-forming) | H(+) + diphosphate(3-) + AMP + L-asparagine zwitterion <=> NH4(+) + ATP + L-aspartate(1-) | intracellular | 6.3.1.1, 6.3.5.4 | BME_RS00485 or BME_RS00495 | -
L-Aspartate:2-oxoglutarate aminotransferase | oxaloacetate + L-glutamate <=> 2-oxoglutarate + L-aspartate(1-) | intracellular | 2.6.1.1 | BME_RS02590 | -
L-Glutamate:NADP+ oxidoreductase (transaminating) | H(+) + 2-oxoglutarate + L-glutamine zwitterion + NADPH <=> NADP(+) + 2 L-glutamate | intracellular | 1.4.1.13 | BME_RS08160 or BME_RS10385 or gltB or BME_RS01135 or BME_RS02590 or BME_RS08560 | -
L-glutamate:NAD+ oxidoreductase (transaminating) | H(+) + NADH(2-) + 2-oxoglutarate + L-glutamine zwitterion <=> NAD(+) + 2 L-glutamate | intracellular | 1.4.1.14 | BME_RS08160 or BME_RS10385 or gltB or BME_RS01135 or BME_RS02590 or BME_RS08560 | -
L-glutamate:NAD+ oxidoreductase (deaminating) | H2O + NAD(+) + L-glutamate <=> H(+) + NADH(2-) + NH4(+) + 2-oxoglutarate | intracellular | 1.4.1.2, 1.4.1.3, 1.4.1.4 | BME_RS01135 or BME_RS08560 or BME_RS02590 or BME_RS08160 or BME_RS10385 or gltB | -
L-Glutamate:NADP+ oxidoreductase (deaminating) | H2O + NADP(+) + L-glutamate <=> H(+) + NH4(+) + 2-oxoglutarate + NADPH | intracellular | 1.4.1.13, 1.4.1.2, 1.4.1.3, 1.4.1.4 | BME_RS08560 or BME_RS01135 or BME_RS02590 or BME_RS08160 or BME_RS10385 or gltB | -
4-aminobutanoate:2-oxoglutarate aminotransferase | 4-oxobutanoate + L-glutamate <=> 4-aminobutanoate + 2-oxoglutarate | intracellular | 2.6.1.19 | BME_RS08720 | -
L-glutamate 1-carboxy-lyase (4-aminobutanoate-forming) | H(+) + L-glutamate <=> CO(2) + 4-aminobutanoate | intracellular | 4.1.1.15, 4.1.1.19 | gad or BMEII0911 | -
4-aminobutyrate transaminase (pyruvate dependent) | 4-oxobutanoate + L-alanine zwitterion <=> 4-aminobutanoate + pyruvate | intracellular | 2.6.1.-, 2.6.1.96 | BME_RS08720 | -
L-Alanine:2-oxoglutarate aminotransferase | pyruvate + L-glutamate <=> 2-oxoglutarate + L-alanine zwitterion | intracellular | 2.6.1.2 | BME_RS02590 | -
L-Aspartate ammonia-lyase | NH4(+) + fumarate(2-) <=> L-aspartate(1-) | intracellular | 3.5.1.38, 4.3.1.1 | BME_RS00505 | -
L-Citrulline:L-aspartate ligase (AMP-forming) | H(+) + diphosphate(3-) + AMP + (N(omega)-L-arginino)succinate(1-) <=> L-citrulline zwitterion + ATP + L-aspartate(1-) | intracellular | 6.3.4.5 | BME_RS09270 | -
L-aspartate:L-glutamine amido-ligase (AMP-forming) | H2O + ATP + L-glutamine zwitterion + L-aspartate(1-) <=> H(+) + diphosphate(3-) + AMP + L-asparagine zwitterion + L-glutamate | intracellular | 6.3.5.4 | BME_RS00485 or BME_RS00495 or BME_RS08160 or BME_RS10385 or gltB | -
L-Glutamate:ammonia ligase (ADP-forming) | H(+) + L-glutamine zwitterion + ADP + phosphate <=> NH4(+) + ATP + L-glutamate | intracellular | 6.3.1.2 | glnA or BME_RS12745 or BME_RS12900 or BMEII0907 or BMEII0908 | -
L-Glutamine amidohydrolase | H2O + L-glutamine zwitterion <=> NH4(+) + L-glutamate | intracellular | 1.4.1.13, 1.4.7.1, 3.5.1.2, 3.5.1.38, 4.3.3.6, 6.3.5.4, 6.3.5.5 | BMEII0907 or BMEII0908 or glnA or BME_RS12745 or BME_RS12900 | -
(S)-1-pyrroline-5-carboxylate:NAD+ oxidoreductase | 2 H2O + (S)-1-pyrroline-5-carboxylate + NAD(+) <=> H(+) + NADH(2-) + L-glutamate | intracellular | 1.5.1.-, 1.5.1.12 | putA | -
(S)-1-pyrroline-5-carboxylate:NADP+ oxidoreductase | 2 H2O + (S)-1-pyrroline-5-carboxylate + NADP(+) <=> H(+) + NADPH + L-glutamate | intracellular | 1.5.1.12 | putA | -
L-glutamine:D-fructose-6-phosphate isomerase (deaminating) | L-glutamine zwitterion + beta-D-fructofuranose 6-phosphate(2-) <=> 2-ammonio-2-deoxy-D-glucopyranose 6-phosphate(1-) + L-glutamate | intracellular | 2.6.1.16 | glmS | -
Succinate-semialdehyde:NAD+ oxidoreductase | 2 H(+) + NADH(2-) + succinate(2-) <=> 4-oxobutanoate + H2O + NAD(+) | intracellular | 1.2.1.16, 1.2.1.24 | BME_RS01900 or BME_RS11295 | -
Succinate-semialdehyde:NADP+ oxidoreductase | 2 H(+) + succinate(2-) + NADPH <=> 4-oxobutanoate + H2O + NADP(+) | intracellular | 1.2.1.16, 1.2.1.79 | BME_RS01900 or BME_RS11295 | -
2-(Nomega-L-arginino)succinate arginine-lyase (fumarate-forming) | L-argininium(1+) + fumarate(2-) <=> (N(omega)-L-arginino)succinate(1-) | intracellular | 4.3.2.1 | argH | -

Subsystem: Alanine, aspartate and glutamate metabolism